One subsystem of filtered-Reactions.tbl (DriesClose/Validation-PaRMMoSaHN), a genome-scale metabolic model of an organism or community that the file does not name: 12 reactions and 2 genes.

1. (S)-3-Hydroxybutanoyl-CoA hydro-lyase, EC 4.2.1.150
   (S)-3-Hydroxybutyryl-CoA ⇌ H2O + Crotonyl-CoA  (cytosol)

2. (3R)-3-Hydroxybutanoyl-CoA hydro-lyase, EC 4.2.1.150
   (R)-3-Hydroxybutanoyl-CoA ⇌ H2O + Crotonyl-CoA  (cytosol)

3. rxn03874, EC 4.2.1.150
   H+ + H2O + Crotonyl-CoA ⇌ 3-Hydroxybutanoyl-CoA  (cytosol)

4. (3R)-3-Hydroxyacyl-CoA:NADP+ oxidoreductase, EC 1.1.1.36
   NADP + (R)-3-Hydroxyacyl-CoA ⇌ H+ + NADPH + 3-Oxoacyl-CoA  (cytosol)
   Genes: KMAKEL_15475 or KMAKEL_20910

5. 3_Hydroxybutyryl_CoA_reductase, EC 1.1.1.36
   NAD + M_3_Hydroxybutyryl_CoA ⇌ 2 H+ + NADH + Acetoacetyl-CoA  (cytosol)
   Genes: KMAKEL_15475 or KMAKEL_20910

6. (R)-3-Hydroxybutanoyl-CoA:NADP+ oxidoreductase, EC 1.1.1.36
   H+ + NADPH + Acetoacetyl-CoA → NADP + (R)-3-Hydroxybutanoyl-CoA  (cytosol)
   Genes: KMAKEL_15475 or KMAKEL_20910

7. (S)-3-Hydroxybutanoyl-CoA:NADP+ oxidoreductase, EC 1.1.1.36
   2 H+ + NADPH + Acetoacetyl-CoA → NADP + 3-Hydroxybutanoyl-CoA  (cytosol)
   Genes: KMAKEL_15475 or KMAKEL_20910

8. (3R)-3-Hydroxyacyl-CoA:NADP+ oxidoreductase, EC 1.1.1.36
   H+ + NADPH + 3-Oxodecanoyl-CoA ⇌ NADP + (R)-Hydroxydecanoyl-CoA  (cytosol)
   Genes: KMAKEL_15475 or KMAKEL_20910

9. (R)-Hydroxyacyl-CoA:NADP oxidoreductase, EC 1.1.1.36
   H+ + NADPH + 3-Oxododecanoyl-CoA ⇌ NADP + (R)-3-Hydroxydodecanoyl-CoA  (cytosol)
   Genes: KMAKEL_15475 or KMAKEL_20910

10. (3R)-3-Hydroxyacyl-CoA:NADP+ oxidoreductase, EC 1.1.1.36
   H+ + NADPH + 3-Oxotetradecanoyl-CoA ⇌ NADP + (R)-3-hydroxytetradecanoyl-coa  (cytosol)
   Genes: KMAKEL_15475 or KMAKEL_20910

11. (3R)-3-Hydroxyacyl-CoA:NADP+ oxidoreductase, EC 1.1.1.36
   H+ + NADPH + 3-Oxohexanoyl-CoA ⇌ NADP + (R)-Hydroxyhexanoyl-CoA  (cytosol)
   Genes: KMAKEL_15475 or KMAKEL_20910

12. (3R)-3-Hydroxyacyl-CoA:NADP+ oxidoreductase, EC 1.1.1.36
   H+ + NADPH + 3-Oxooctanoyl-CoA ⇌ NADP + (R)-Hydroxyoctanoyl-CoA  (cytosol)
   Genes: KMAKEL_15475 or KMAKEL_20910

Subsystem: ethylmalonyl-CoA pathway